Pathway: Cysteine and methionine metabolism - Lactobacillus acidophilus NCFM
KEGG pathway lac00270
Organism: Lactobacillus acidophilus NCFM (Prokaryotes > Bacteria > Bacilli > Lactobacillus)
Derived from the reference map by orthology, which does not show that the pathway is active here.
Class: Metabolism > Amino acid metabolism

Cysteine and methionine are sulfur-containing amino acids. Cysteine is synthesized from serine through different pathways in different organism groups. In bacteria and plants, cysteine is converted from serine (via acetylserine) by transfer of hydrogen sulfide. In animals, methionine-derived homocysteine is used as sulfur source and its condensation product with serine (cystathionine) is converted to cysteine. Cysteine is metabolized to pyruvate in multiple routes. Methionine is an essential amino acid, which animals cannot synthesize. In bacteria and plants, methionine is synthesized from aspartate. S-Adenosylmethionine (SAM), synthesized from methionine and ATP, is a methyl group donor in many important transfer reactions including DNA methylation for regulation of gene expression. SAM may also be used to regenerate methionine in the methionine salvage pathway.

Cysteine biosynthesis, serine => cysteine (module M00021, complete in this genome)
Step 1: L-Serine <=> O-Acetyl-L-serine. L-Serine + Acetyl-CoA <=> O-Acetyl-L-serine + CoA (R00586, EC 2.3.1.30). Catalysed by serine O-acetyltransferase: metA (LBA1237).
Step 2: O-Acetyl-L-serine + Hydrogen sulfide => L-Cysteine. O-Acetyl-L-serine + Hydrogen sulfide <=> L-Cysteine + Acetate (R00897, EC 2.5.1.47). Catalysed by cysteine synthase: LBA1087, LBA1238.

Methionine biosynthesis, aspartate => homoserine => methionine (module M00017, partly present)
Step 1: L-Aspartate => 4-Phospho-L-aspartate. ATP + L-Aspartate <=> ADP + 4-Phospho-L-aspartate (R00480, EC 2.7.2.4). Catalysed by aspartate kinase: LBA0850, LBA1215.
Step 2: 4-Phospho-L-aspartate => L-Aspartate 4-semialdehyde. L-Aspartate 4-semialdehyde + Orthophosphate + NADP+ <=> 4-Phospho-L-aspartate + NADPH + H+ (R02291, EC 1.2.1.11). Catalysed by aspartate-semialdehyde dehydrogenase: LBA0857.
Step 3: L-Aspartate 4-semialdehyde <=> L-Homoserine. L-Homoserine + NAD+ <=> L-Aspartate 4-semialdehyde + NADH + H+ (R01773, EC 1.1.1.3). Catalysed by homoserine dehydrogenase: LBA1212. Alternatively: L-Homoserine + NADP+ <=> L-Aspartate 4-semialdehyde + NADPH + H+ (R01775, EC 1.1.1.3). Catalysed by homoserine dehydrogenase: LBA1212.
Step 4: L-Homoserine <=> O-Succinyl-L-homoserine. Reaction R01777. No gene is listed for this step.
Step 5: O-Succinyl-L-homoserine => L-Cystathionine. Reaction R03260. No gene is listed for this step.
Step 6: From the product of step 3: L-Homoserine => O-Phospho-L-homoserine. ATP + L-Homoserine <=> ADP + O-Phospho-L-homoserine (R01771, EC 2.7.1.39). Catalysed by homoserine kinase: thrB (LBA1211).
Step 7: O-Phospho-L-homoserine => L-Cystathionine. Reaction R13363. No gene is listed for this step.
Step 8: L-Cystathionine => L-Homocysteine. L-Cystathionine + H2O <=> L-Homocysteine + Ammonia + Pyruvate (R01286, EC 4.4.1.13). Catalysed by cysteine-S-conjugate beta-lyase: LBA1089, metC (LBA1090); cysteine-S-conjugate beta-lyase: LBA0743.
Step 9: L-Homocysteine => L-Methionine. Reaction R00946 or R04405. No gene is listed for this step.

Cysteine biosynthesis, methionine => cysteine (module M00609, partly present)
Step 1: L-Methionine => S-Adenosyl-L-methionine. Orthophosphate + Diphosphate + S-Adenosyl-L-methionine <=> ATP + L-Methionine + H2O (R00177, EC 2.5.1.6). Catalysed by S-adenosylmethionine synthetase: metK (LBA1622).
Step 2: S-Adenosyl-L-methionine => S-Adenosyl-L-homocysteine. Reaction R10404. No gene is listed for this step.
Step 3: S-Adenosyl-L-homocysteine => S-Ribosyl-L-homocysteine. S-Adenosyl-L-homocysteine + H2O <=> S-Ribosyl-L-homocysteine + Adenine (R00194, EC 3.2.2.9). Catalysed by adenosylhomocysteine nucleosidase: LBA0820.
Step 4: S-Ribosyl-L-homocysteine => L-Homocysteine. S-Ribosyl-L-homocysteine <=> (S)-4,5-Dihydroxypentane-2,3-dione + L-Homocysteine (R01291, EC 4.4.1.21). Catalysed by S-ribosylhomocysteine lyase: luxS (LBA1081).
Step 5: L-Homocysteine => L-Cystathionine. Reaction R10305. No gene is listed for this step.
Step 6: L-Cystathionine <=> L-Cysteine. Reaction R01001. No gene is listed for this step.

Further reactions
* 5'-Methylthioadenosine => 5-Methylthio-D-ribose. 5'-Methylthioadenosine + H2O <=> Adenine + 5-Methylthio-D-ribose (R01401, EC 3.2.2.9). Catalysed by adenosylhomocysteine nucleosidase: LBA0820.
* L-Homocysteine => L-Methionine. S-Methyl-L-methionine + L-Homocysteine <=> 2 L-Methionine (R11063, EC 2.1.1.10). Catalysed by homocysteine S-methyltransferase: LBA1003.
* 2-Oxobutanoate <=> (S)-2-Aminobutanoate. (S)-2-Aminobutanoate + 2-Oxoglutarate <=> 2-Oxobutanoate + L-Glutamate (R10991, EC 2.6.1.42). Catalysed by branched-chain amino acid aminotransferase: ilvE (LBA1341).
* L-Cysteine <=> Pyruvate. L-Cysteine + H2O <=> Hydrogen sulfide + Pyruvate + Ammonia (R00782, EC 4.4.1.13). Catalysed by cysteine-S-conjugate beta-lyase: LBA1089, metC; cysteine-S-conjugate beta-lyase: LBA0743.
* 3-Sulfino-L-alanine <=> L-Alanine + Sulfur dioxide (R00863, EC 4.1.1.12). Catalysed by aspartate 4-decarboxylase: LBA1695.
* Mercaptopyruvate => 3-Mercaptolactate. 3-Mercaptolactate + NAD+ <=> Mercaptopyruvate + NADH + H+ (R03104, EC 1.1.1.27). Catalysed by L-lactate dehydrogenase: LBA0271, citH (LBA0910), LBA1516.
* L-Cystine => Thiocysteine. L-Cystine + H2O <=> Pyruvate + Ammonia + Thiocysteine (R02408, EC 4.4.1.13). Catalysed by cysteine-S-conjugate beta-lyase: LBA1089, metC; cysteine-S-conjugate beta-lyase: LBA0743.
* L-Serine => Dehydroalanine. L-Serine <=> Dehydroalanine + H2O (R00590, EC 4.3.1.17). Catalysed by L-serine dehydratase: sdhA (LBA1398), sdhB (LBA1397).
* O-Phospho-L-serine => L-Cysteine. O-Phospho-L-serine + Hydrogen sulfide <=> L-Cysteine + Orthophosphate (R07274, EC 2.5.1.47). Catalysed by cysteine synthase: LBA1087, LBA1238.
* L-Methionine S-oxide => L-Methionine. L-Methionine + Thioredoxin disulfide + H2O <=> L-Methionine S-oxide + Thioredoxin (R02025, EC 1.8.4.14). Catalysed by L-methionine (R)-S-oxide reductase: LBA0282.

Modules complete in this genome
* Cysteine biosynthesis, serine => cysteine (M00021)
